Rhodopseudomonas_palustris_CGA009_SEED_model (yms-xjtu/gsmmv1): Glycolysis / Gluconeogenesis
Organism: Rhodopseudomonas palustris CGA009
17 reactions and 25 genes.
The model file names no subsystems; reactions are grouped by the subsystem or pathway that their identifiers have in BiGG, VMH, KEGG or MetaCyc, so a group may be only a fragment of its pathway.

reaction | equation | compartment | EC | gene rule | PMID
ATP:D-glucose 6-phosphotransferase | ATP + beta-D-Glucose -> ADP + H+ + beta-D-Glucose 6-phosphate | cytosol_0 | 2.7.1.1, 2.7.1.2 | TX73_RS00805 | -
2-Phospho-D-glycerate 2,3-phosphomutase | 2-Phospho-D-glycerate <-> 3-Phosphoglycerate | cytosol_0 | 5.4.2.1, 5.4.2.11, 5.4.2.12 | TX73_RS01760 | -
ATP:3-phospho-D-glycerate 1-phosphotransferase | ATP + 3-Phosphoglycerate <-> ADP + 1,3-Bisphospho-D-glycerate | cytosol_0 | 2.7.2.3 | TX73_RS16765 or TX73_RS06130 or TX73_RS04845 | -
D-Glyceraldehyde-3-phosphate:NAD+ oxidoreductase(phosphorylating) | NAD + Phosphate + Glyceraldehyde3-phosphate <-> NADH + H+ + 1,3-Bisphospho-D-glycerate | cytosol_0 | 1.2.1.12, 1.2.1.59 | TX73_RS04850 | -
Ethanol:NAD+ oxidoreductase | NAD + Ethanol <-> NADH + H+ + Acetaldehyde | cytosol_0 | 1.1.1.1, 1.1.1.71 | (TX73_RS16265 or TX73_RS03480 or TX73_RS01935 or TX73_RS18665 or TX73_RS06155 or TX73_RS23790 or TX73_RS05405) or (TX73_RS18665 or TX73_RS01935 or TX73_RS03480 or TX73_RS16265 or TX73_RS05405 or TX73_RS06155 or TX73_RS23790) | -
Acetaldehyde:NAD+ oxidoreductase | H2O + NAD + Acetaldehyde -> NADH + Acetate + 2 H+ | cytosol_0 | 1.2.1.3, 1.2.1.5 | TX73_RS00575 or TX73_RS10970 or TX73_RS06160 | -
Acetate:CoA ligase (AMP-forming) | ATP + CoA + Acetate -> PPi + AMP + Acetyl-CoA + H+ | cytosol_0 | 6.2.1.1 | TX73_RS01085 | -
acetyl-CoA:enzyme N6-(dihydrolipoyl)lysine S-acetyltransferase | Acetyl-CoA + Dihydrolipoamide <-> CoA + S-Acetyldihydrolipoamide | cytosol_0 | 2.3.1.12 | unknown gene | -
2-(alpha-Hydroxyethyl)thiamine diphosphate:lipoamide | Lipoamide + 2-Hydroxyethyl-ThPP <-> TPP + S-Acetyldihydrolipoamide | cytosol_0 | 1.2.4.1 | unknown gene | -
pyruvate:thiamin diphosphate acetaldehydetransferase | CO2 + 2-Hydroxyethyl-ThPP -> Pyruvate + TPP + H+ | cytosol_0 | 1.2.4.1, 2.2.1.6, 4.1.1.1 | (TX73_RS10355 and TX73_RS08250) or (TX73_RS20675 or TX73_RS19995) | -
ATP pyruvate 2 O phosphotransferase | ATP + Pyruvate <-> ADP + Phosphoenolpyruvate + H+ | cytosol_0 | 2.7.1.40 | TX73_RS11585 or TX73_RS21395 | -
2 phospho D glycerate hydro lyase phosphoenolpyruvate forming | 2-Phospho-D-glycerate <-> H2O + Phosphoenolpyruvate | cytosol_0 | 4.2.1.11 | TX73_RS14660 | -
alpha-D-Glucose 1-phosphate 1,6-phosphomutase | Glucose-1-phosphate <-> D-glucose-6-phosphate | cytosol_0 | 5.4.2.2, 5.4.2.5 | TX73_RS16940 | -
ATP oxaloacetate carboxy lyase transphosphorylatingphosphoenolpyruvate forming | ATP + Oxaloacetate -> ADP + CO2 + Phosphoenolpyruvate | cytosol_0 | 4.1.1.49 | unknown gene | -
D glyceraldehyde 3 phosphate aldose ketose isomerase | Glyceraldehyde3-phosphate <-> Glycerone-phosphate | cytosol_0 | 5.3.1.1 | unknown gene | -
alpha D Glucose 6 phosphate ketol isomerase | 6-O-phosphonato-alpha-D-glucopyranose <-> 6-O-phosphonato-beta-D-fructofuranose | cytosol_0 | 5.3.1.9 | unknown gene | -
enzyme N6-(dihydrolipoyl)lysine:NAD+ oxidoreductase | NAD + Dihydrolipoamide-E <-> NADH + H+ + Enzyme N6-(lipoyl)lysine | cytosol_0 | 1.8.1.4 | unknown gene | -